Plant polysaccharide degradation in Enterococcus faecalis RMC1
Subsystem of AGORA2 Enterococcus faecalis RMC1, a genome-scale metabolic model of Enterococcus faecalis RMC1, version 2.01. It holds 3 reactions.

1. Beta-2-1 fructan degradation, extracellular (KESTOASEe), EC 3.2.1.65
   2 H2O + Kestose (2 fru, 1 glc inulin-type fructo-oligosaccharide) => 2 D-Fructose + D-glucose  (extracellular space)

2. Beta-2-1 fructan degradation, extracellular (KESTOPTASEe), EC 3.2.1.65
   4 H2O + Kestopentaose (4 fru, 1 glc inulin-type fructo-oligosaccharide) => 4 D-Fructose + D-glucose  (extracellular space)

3. Beta-2-1 fructan degradation, extracellular (KESTOTTRASEe), EC 3.2.1.65
   3 H2O + Kestotetraose (3 fru, 1 glc inulin-type fructo-oligosaccharide) => 3 D-Fructose + D-glucose  (extracellular space)